Carbon fixation pathways in prokaryotes - Corynebacterium glutamicum MB001
KEGG pathway cgm00720
Organism: Corynebacterium glutamicum MB001 (Prokaryotes > Bacteria > Actinomycetota > Corynebacterium)
Derived from the reference map by orthology, which does not show that the pathway is active here.
Class: Metabolism > Energy metabolism

## Phosphate acetyltransferase-acetate kinase pathway, acetyl-CoA => acetate (module M00579, complete in this genome)
1) Acetyl-CoA <=> Acetyl phosphate. Acetyl-CoA + Orthophosphate <=> CoA + Acetyl phosphate (R00230, EC 2.3.1.8). Catalysed by phosphate acetyltransferase: pta (cgp_3048).
2) Acetyl phosphate <=> Acetate. ATP + Acetate <=> ADP + Acetyl phosphate (R00315, EC 2.7.2.1). Catalysed by acetate kinase: ackA (cgp_3047).

## Reductive citrate cycle (Arnon-Buchanan cycle) (module M00173, partly present)
1) Acetyl-CoA => Pyruvate. Reaction R01196 or R10866. No gene is listed for this step.
2) Pyruvate => Phosphoenolpyruvate. ATP + Pyruvate + H2O <=> AMP + Phosphoenolpyruvate + Orthophosphate (R00199, EC 2.7.9.2). Catalysed by pyruvate, water dikinase: cgp_0642, cgp_0644.
3) Phosphoenolpyruvate => Oxaloacetate. Orthophosphate + Oxaloacetate <=> H2O + Phosphoenolpyruvate + CO2 (R00345, EC 4.1.1.31). Catalysed by phosphoenolpyruvate carboxylase: ppc (cgp_1787).
- Alternative to steps 2-3: Pyruvate => Oxaloacetate. ATP + Pyruvate + HCO3- <=> ADP + Orthophosphate + Oxaloacetate (R00344, EC 6.4.1.1). Catalysed by pyruvate carboxylase: pyc (cgp_0791).
4) Oxaloacetate => (S)-Malate. (S)-Malate + NAD+ <=> Oxaloacetate + NADH + H+ (R00342, EC 1.1.1.37). Catalysed by malate dehydrogenase: mdh (cgp_2613).
5) (S)-Malate <=> Fumarate. (S)-Malate <=> Fumarate + H2O (R01082, EC 4.2.1.2). Catalysed by fumarate hydratase, class II: fum (cgp_1145).
6) Fumarate <=> Succinate. Quinone + Succinate <=> Hydroquinone + Fumarate (R02164, EC 1.3.5.1). Catalysed by succinate dehydrogenase flavoprotein subunit: sdhA (cgp_0446); succinate dehydrogenase iron-sulfur subunit: sdhB (cgp_0447); succinate dehydrogenase cytochrome b subunit: sdhCD (cgp_0445).
7) Succinate => Succinyl-CoA. ATP + Succinate + CoA <=> ADP + Orthophosphate + Succinyl-CoA (R00405, EC 6.2.1.5). Catalysed by succinyl-CoA synthetase alpha subunit: sucD (cgp_2836); succinyl-CoA synthetase beta subunit: sucC (cgp_2837).
8) Succinyl-CoA => 2-Oxoglutarate. Reaction R01197. No gene is listed for this step.
9) 2-Oxoglutarate => Isocitrate. Isocitrate + NADP+ <=> 2-Oxoglutarate + CO2 + NADPH + H+ (R00267, EC 1.1.1.42). Catalysed by isocitrate dehydrogenase: icd (cgp_0766).
10) Isocitrate => cis-Aconitate. Isocitrate <=> cis-Aconitate + H2O (R01900, EC 4.2.1.3). Catalysed by aconitate hydratase A / 2-methylisocitrate dehydratase: acn (cgp_1737).
11) cis-Aconitate => Citrate. Citrate <=> cis-Aconitate + H2O (R01325, EC 4.2.1.3). Catalysed by aconitate hydratase A / 2-methylisocitrate dehydratase: acn.
12) Citrate => (3S)-Citryl-CoA. Reaction R01322. No gene is listed for this step.
13) (3S)-Citryl-CoA => Oxaloacetate + Acetyl-CoA. Reaction R00354. No gene is listed for this step.

## Further reactions
- (S)-Methylmalonyl-CoA => (R)-Methylmalonyl-CoA. (R)-Methylmalonyl-CoA <=> (S)-Methylmalonyl-CoA (R02765, EC 5.1.99.1). Catalysed by methylmalonyl-CoA/ethylmalonyl-CoA epimerase: cgp_1373.
- (R)-Methylmalonyl-CoA <=> Succinyl-CoA (R00833, EC 5.4.99.2). Catalysed by methylmalonyl-CoA mutase: mcmB (cgp_1725), mcmA (cgp_1726).
- Acetoacetyl-CoA => Acetyl-CoA. 2 Acetyl-CoA <=> CoA + Acetoacetyl-CoA (R00238, EC 2.3.1.9). Catalysed by acetyl-CoA C-acetyltransferase: pcaF (cgp_2625).
- 10-Formyltetrahydrofolate => 5,10-Methenyltetrahydrofolate. 5,10-Methenyltetrahydrofolate + H2O <=> 10-Formyltetrahydrofolate + H+ (R01655, EC 3.5.4.9). Catalysed by methylenetetrahydrofolate dehydrogenase (NADP+) / methenyltetrahydrofolate cyclohydrolase: folD (cgp_0750).
- 5,10-Methenyltetrahydrofolate => 5,10-Methylenetetrahydrofolate. 5,10-Methylenetetrahydrofolate + NADP+ <=> 5,10-Methenyltetrahydrofolate + NADPH (R01220, EC 1.5.1.5). Catalysed by methylenetetrahydrofolate dehydrogenase (NADP+) / methenyltetrahydrofolate cyclohydrolase: folD.
- 5,10-Methylenetetrahydrofolate => 5-Methyltetrahydrofolate. 5-Methyltetrahydrofolate + NAD+ <=> 5,10-Methylenetetrahydrofolate + NADH + H+ (R07168, EC 1.5.1.54). Catalysed by methylenetetrahydrofolate reductase (NADH): metF (cgp_2383).

## Modules complete in this genome
- Phosphate acetyltransferase-acetate kinase pathway, acetyl-CoA => acetate (M00579)
